Peptidoglycan biosynthesis - Erwinia sp. LJJL01
KEGG pathway erwl00550
Organism: Erwinia sp. LJJL01 (Prokaryotes > Bacteria > Enterobacteria > Erwinia)
Derived from the reference map by orthology, which does not show that the pathway is active here.
Only part of this genome's gene assignments is listed here.
Class: Metabolism > Glycan biosynthesis and metabolism

Peptidoglycan is a macromolecule made of long aminosugar strands cross-linked by short peptides. It forms the cell wall in bacteria surrounding the cytoplasmic membrane. The glycan strands are typically comprised of repeating N-acetylglucosamine (GlcNAc) and N-acetylmuramic acid (MurNAc) disaccharides. Each MurNAc is linked to a peptide of three to five amino acid residues. Disaccharide subunits are first assembled on the cytoplasmic side of the bacterial membrane on a polyisoprenoid anchor (lipid I and II). Polymerization of disaccharide subunits by transglycosylases and cross-linking of glycan strands by transpeptidases occur on the other side of the membrane. Bacterial cell wall biosynthesis inhibitors form a major class of antibiotics.

## Reactions
  UDP-N-acetyl-alpha-D-glucosamine => UDP-N-acetyl-3-(1-carboxyvinyl)-D-glucosamine. Phosphoenolpyruvate + UDP-N-acetyl-alpha-D-glucosamine <=> UDP-N-acetyl-3-(1-carboxyvinyl)-D-glucosamine + Orthophosphate (R00660, EC 2.5.1.7). Catalysed by UDP-N-acetylglucosamine 1-carboxyvinyltransferase: murA (ACLI4M_07200).
  UDP-N-acetylmuramoyl-L-alanyl-gamma-D-glutamyl-L-lysine + D-Alanyl-D-alanine => UDPMurNAc(oyl-L-Ala-D-gamma-Glu-L-Lys-D-Ala-D-Ala). ATP + UDP-N-acetylmuramoyl-L-alanyl-gamma-D-glutamyl-L-lysine + D-Alanyl-D-alanine <=> ADP + Orthophosphate + UDPMurNAc(oyl-L-Ala-D-gamma-Glu-L-Lys-D-Ala-D-Ala) (R04573, EC 6.3.2.10). Catalysed by UDP-N-acetylmuramoyl-tripeptide--D-alanyl-D-alanine ligase: murF (ACLI4M_13690).
  UDPMurNAc(oyl-L-Ala-D-gamma-Glu-L-Lys-D-Ala-D-Ala) + di-trans,poly-cis-Undecaprenyl phosphate => MurAc(oyl-L-Ala-D-gamma-Glu-L-Lys-D-Ala-D-Ala)-diphospho-undecaprenol. UDPMurNAc(oyl-L-Ala-D-gamma-Glu-L-Lys-D-Ala-D-Ala) + di-trans,poly-cis-Undecaprenyl phosphate <=> UMP + MurAc(oyl-L-Ala-D-gamma-Glu-L-Lys-D-Ala-D-Ala)-diphospho-undecaprenol (R05629, EC 2.7.8.13). Catalysed by phospho-N-acetylmuramoyl-pentapeptide-transferase: mraY (ACLI4M_13695).
  UDP-N-acetylmuramoyl-L-alanyl-D-glutamate => UDP-N-acetylmuramoyl-L-alanyl-gamma-D-glutamyl-meso-2,6-diaminopimelate. ATP + UDP-N-acetylmuramoyl-L-alanyl-D-glutamate + meso-2,6-Diaminoheptanedioate <=> ADP + Orthophosphate + UDP-N-acetylmuramoyl-L-alanyl-gamma-D-glutamyl-meso-2,6-diaminopimelate (R02788, EC 6.3.2.13). Catalysed by UDP-N-acetylmuramoyl-L-alanyl-D-glutamate--2,6-diaminopimelate ligase: murE (ACLI4M_13685).
  UDP-N-acetylmuramoyl-L-alanyl-gamma-D-glutamyl-meso-2,6-diaminopimelate + D-Alanyl-D-alanine => UDP-N-acetylmuramoyl-L-alanyl-D-glutamyl-6-carboxy-L-lysyl-D-alanyl-D-alanine. ATP + UDP-N-acetylmuramoyl-L-alanyl-gamma-D-glutamyl-meso-2,6-diaminopimelate + D-Alanyl-D-alanine <=> ADP + Orthophosphate + UDP-N-acetylmuramoyl-L-alanyl-D-glutamyl-6-carboxy-L-lysyl-D-alanyl-D-alanine (R04617, EC 6.3.2.10). Catalysed by UDP-N-acetylmuramoyl-tripeptide--D-alanyl-D-alanine ligase: murF.
  UDP-N-acetylmuramoyl-L-alanyl-D-glutamyl-6-carboxy-L-lysyl-D-alanyl-D-alanine + di-trans,poly-cis-Undecaprenyl phosphate => Undecaprenyl-diphospho-N-acetylmuramoyl-L-alanyl-D-glutamyl-meso-2,6-diaminopimeloyl-D-alanyl-D-alanine. UDP-N-acetylmuramoyl-L-alanyl-D-glutamyl-6-carboxy-L-lysyl-D-alanyl-D-alanine + di-trans,poly-cis-Undecaprenyl phosphate <=> UMP + Undecaprenyl-diphospho-N-acetylmuramoyl-L-alanyl-D-glutamyl-meso-2,6-diaminopimeloyl-D-alanyl-D-alanine (R05630, EC 2.7.8.13). Catalysed by phospho-N-acetylmuramoyl-pentapeptide-transferase: mraY.
  trans,trans-Farnesyl diphosphate => di-trans,poly-cis-Undecaprenyl diphosphate. trans,trans-Farnesyl diphosphate + 8 Isopentenyl diphosphate <=> di-trans,poly-cis-Undecaprenyl diphosphate + 8 Diphosphate (R06447, EC 2.5.1.31). Catalysed by undecaprenyl diphosphate synthase: ispU (ACLI4M_14270).
  di-trans,poly-cis-Undecaprenyl diphosphate => di-trans,poly-cis-Undecaprenyl phosphate. di-trans,poly-cis-Undecaprenyl diphosphate + H2O <=> di-trans,poly-cis-Undecaprenyl phosphate + Orthophosphate (R05627, EC 3.6.1.27). Catalysed by undecaprenyl-diphosphatase: bacA (ACLI4M_06330).

## Other genes on the map
  mrcB (ACLI4M_14150): penicillin-binding protein 1B [K05365; EC 2.4.99.28, 3.4.16.4]
  mrcA (ACLI4M_08090): penicillin-binding protein 1A [K05366; EC 2.4.99.28, 3.4.16.4]
  mrdA (ACLI4M_16135): penicillin-binding protein 2 [K05515; EC 3.4.16.4]
  mrdB (ACLI4M_16130): peptidoglycan glycosyltransferase [K05837; EC 2.4.99.28]
